One subsystem of AGORA2 Salmonella enterica subsp enterica serovar Enteritidis str 08 0128, a genome-scale metabolic model of Salmonella enterica subsp enterica serovar Enteritidis str 08 0128, version 2.01: 411 reactions (part 2 of 2).

204. glycerol-3-phosphate transport in via proton symport irreversible, periplasmatic
   Glycerol 3-phosphate [periplasm] + H+ [periplasm] → Glycerol 3-phosphate [cytosol] + H+ [cytosol]

205. Gly-Cys diffusion extracellular to periplasm
   Gly-Cys [extracellular space] ⇌ Gly-Cys [periplasm]

206. Gly-Cys ABC transporter, periplasmatic
   ATP [cytosol] + Gly-Cys [periplasm] + H2O [cytosol] → ADP [cytosol] + Gly-Cys [cytosol] + H+ [cytosol] + phosphate [cytosol]

207. Glycerol diffusion extracellular to periplasm
   Glycerol [extracellular space] ⇌ Glycerol [periplasm]

208. Glycerol Transport via Channel, periplasmatic
   Glycerol [cytosol] ⇌ Glycerol [periplasm]

209. Glycyl-L-glutamine diffusion extracellular to periplasm
   Glycyl-L-glutamine [extracellular space] ⇌ Glycyl-L-glutamine [periplasm]

210. Glycyl-L-glutamine transport via ABC system, periplasmatic
   ATP [cytosol] + Glycyl-L-glutamine [periplasm] + H2O [cytosol] → ADP [cytosol] + Glycyl-L-glutamine [cytosol] + H+ [cytosol] + phosphate [cytosol]

211. Glycyl-L-glutamate diffusion extracellular to periplasm
   Glycyl-L-glutamate [extracellular space] ⇌ Glycyl-L-glutamate [periplasm]

212. Glycyl-L-glutamate transport via ABC system, periplasmatic
   ATP [cytosol] + Glycyl-L-glutamate [periplasm] + H2O [cytosol] → ADP [cytosol] + Glycyl-L-glutamate [cytosol] + H+ [cytosol] + phosphate [cytosol]

213. Glycylleucine diffusion extracellular to periplasm
   Glycylleucine [extracellular space] ⇌ Glycylleucine [periplasm]

214. Transport of Glycylleucine by the Apical Pept1 Amino Acid Transporters, periplasmatic
   Glycylleucine [periplasm] + H+ [periplasm] → Glycylleucine [cytosol] + H+ [cytosol]

215. Glycyl-L-methionine diffusion extracellular to periplasm
   Glycyl-L-methionine [extracellular space] ⇌ Glycyl-L-methionine [periplasm]

216. Glycyl-L-methionine transport via ABC system, periplasmatic
   ATP [cytosol] + Glycyl-L-methionine [periplasm] + H2O [cytosol] → ADP [cytosol] + Glycyl-L-methionine [cytosol] + H+ [cytosol] + phosphate [cytosol]

217. Glycylphenylalanine diffusion extracellular to periplasm
   Glycylphenylalanine [extracellular space] ⇌ Glycylphenylalanine [periplasm]

218. Glycyl-L-phenylalanine transport via ABC system, periplasmatic
   ATP [cytosol] + Glycylphenylalanine [periplasm] + H2O [cytosol] → ADP [cytosol] + Glycylphenylalanine [cytosol] + H+ [cytosol] + phosphate [cytosol]

219. Glycylproline diffusion extracellular to periplasm
   Glycylproline [extracellular space] ⇌ Glycylproline [periplasm]

220. Glycyl-L-proline transport via ABC system, periplasmatic
   ATP [cytosol] + Glycylproline [periplasm] + H2O [cytosol] → ADP [cytosol] + Glycylproline [cytosol] + H+ [cytosol] + phosphate [cytosol]

221. Glycyl-L-tyrosine diffusion extracellular to periplasm
   Glycyl-L-tyrosine [extracellular space] ⇌ Glycyl-L-tyrosine [periplasm]

222. Glycyl-L-tyrosine transport via ABC system, periplasmatic
   ATP [cytosol] + Glycyl-L-tyrosine [periplasm] + H2O [cytosol] → ADP [cytosol] + Glycyl-L-tyrosine [cytosol] + H+ [cytosol] + phosphate [cytosol]

223. Glycine diffusion extracellular to periplasm
   Glycine [extracellular space] ⇌ Glycine [periplasm]

224. Glycine Reversible Transport via Proton Symport, periplasmatic
   Glycine [periplasm] + H+ [periplasm] ⇌ Glycine [cytosol] + H+ [cytosol]

225. Water diffusion extracellular to periplasm
   H2O [extracellular space] ⇌ H2O [periplasm]

226. H2O Transport via Diffusion, periplasmatic
   H2O [periplasm] ⇌ H2O [cytosol]

227. Hydrogen sulfide diffusion extracellular to periplasm
   Hydrogen sulfide [extracellular space] ⇌ Hydrogen sulfide [periplasm]

228. h2s transport (diffusion), periplasmatic
   Hydrogen sulfide [periplasm] ⇌ Hydrogen sulfide [cytosol]

229. Hexadecanoate (n-C16:0) diffusion extracellular to periplasm
   Hexadecanoate (n-C16:0) [extracellular space] ⇌ Hexadecanoate (n-C16:0) [periplasm]

230. Hexadecanoate transport via proton symport, periplasmatic
   H+ [periplasm] + Hexadecanoate (n-C16:0) [periplasm] → H+ [cytosol] + Hexadecanoate (n-C16:0) [cytosol]

231. Mercury (Hg+2) ABC transporter, periplasmatic
   ATP [cytosol] + H2O [cytosol] + Hg2+ [cytosol] → ADP [cytosol] + H+ [cytosol] + Hg2+ [periplasm] + phosphate [cytosol]

232. Hg2+ diffusion extracellular to periplasm
   Hg2+ [extracellular space] ⇌ Hg2+ [periplasm]

233. L-histidine diffusion extracellular to periplasm
   L-histidine [extracellular space] ⇌ L-histidine [periplasm]

234. Transport of L-Histidine by Y+ Transporter, periplasmatic
   L-histidine [cytosol] ⇌ L-histidine [periplasm]

235. L-histidine transport via ABC system, periplasmatic, EC 3.6.3.21
   ATP [cytosol] + H2O [cytosol] + L-histidine [periplasm] → ADP [cytosol] + H+ [cytosol] + L-histidine [cytosol] + phosphate [cytosol]

236. L histidine transport in via proton symport, periplasmatic
   H+ [periplasm] + L-histidine [periplasm] → H+ [cytosol] + L-histidine [cytosol]

237. Hypoxanthine diffusion extracellular to periplasm
   Hypoxanthine [extracellular space] ⇌ Hypoxanthine [periplasm]

238. Hypoxanthine Transport, periplasmatic
   Hypoxanthine [periplasm] ⇌ Hypoxanthine [cytosol]

239. proton diffusion extracellular to periplasm
   H+ [extracellular space] ⇌ H+ [periplasm]

240. L-Idonate diffusion extracellular to periplasm
   L-Idonate [extracellular space] ⇌ L-Idonate [periplasm]

241. L-idonate transport via proton symport, reversible, periplasmatic, EC 3.6.3
   H+ [periplasm] + L-Idonate [periplasm] ⇌ H+ [cytosol] + L-Idonate [cytosol]

242. L-isoleucine diffusion extracellular to periplasm
   L-isoleucine [extracellular space] ⇌ L-isoleucine [periplasm]

243. L-isoleucine transport via ABC system, periplasmatic
   ATP [cytosol] + H2O [cytosol] + L-isoleucine [periplasm] → ADP [cytosol] + H+ [cytosol] + L-isoleucine [cytosol] + phosphate [cytosol]

244. L-isoleucine reversible transport via proton symport, periplasmatic
   H+ [periplasm] + L-isoleucine [periplasm] ⇌ H+ [cytosol] + L-isoleucine [cytosol]

245. Isoniazid diffusion extracellular to periplasm
   Isoniazid [extracellular space] ⇌ Isoniazid [periplasm]

246. Isoniazid permease, periplasmatic
   Isoniazid [periplasm] ⇌ Isoniazid [cytosol]

247. potassium diffusion extracellular to periplasm
   potassium [extracellular space] ⇌ potassium [periplasm]

248. potassium transport via uniport reversible (facilitated diffusion), periplasmatic
   potassium [periplasm] ⇌ potassium [cytosol]

249. potassium proton antiporter irreversible, periplasmatic
   H+ [periplasm] + potassium [cytosol] → H+ [cytosol] + potassium [periplasm]

250. D-lactate diffusion extracellular to periplasm
   D-lactate [extracellular space] ⇌ D-lactate [periplasm]

251. D-Lactate Transport via Proton Symport, periplasmatic
   H+ [periplasm] + D-lactate [periplasm] ⇌ H+ [cytosol] + D-lactate [cytosol]

252. L-lactate diffusion extracellular to periplasm
   L-lactate [extracellular space] ⇌ L-lactate [periplasm]

253. L-Lactate Reversible Transport via Proton Symport, periplasmatic
   H+ [periplasm] + L-lactate [periplasm] ⇌ H+ [cytosol] + L-lactate [cytosol]

254. L-leucine diffusion extracellular to periplasm
   L-leucine [extracellular space] ⇌ L-leucine [periplasm]

255. L-leucine transport via ABC system, periplasmatic
   ATP [cytosol] + H2O [cytosol] + L-leucine [periplasm] → ADP [cytosol] + H+ [cytosol] + L-leucine [cytosol] + phosphate [cytosol]

256. L-leucine reversible transport via proton symport, periplasmatic
   H+ [periplasm] + L-leucine [periplasm] ⇌ H+ [cytosol] + L-leucine [cytosol]

257. Maltohexaose diffusion extracellular to periplasm
   Maltohexaose [extracellular space] ⇌ Maltohexaose [periplasm]

258. maltohexaose transport via ABC system, periplasmatic
   ATP [cytosol] + H2O [cytosol] + Maltohexaose [periplasm] → ADP [cytosol] + H+ [cytosol] + Maltohexaose [cytosol] + phosphate [cytosol]

259. maltotriose diffusion extracellular to periplasm
   maltotriose [extracellular space] ⇌ maltotriose [periplasm]

260. Maltotriose transport via ABC system, periplasmatic, EC 3.6.3
   ATP [cytosol] + H2O [cytosol] + maltotriose [periplasm] → ADP [cytosol] + H+ [cytosol] + maltotriose [cytosol] + phosphate [cytosol]

261. Maltose diffusion extracellular to periplasm
   Maltose [extracellular space] ⇌ Maltose [periplasm]

262. maltose transport via ABC system, periplasmatic, EC 3.6.3.19
   ATP [cytosol] + H2O [cytosol] + Maltose [periplasm] → ADP [cytosol] + H+ [cytosol] + Maltose [cytosol] + phosphate [cytosol]

263. maltose transport via PEP:Pyr PTS, periplasmatic
   Maltose [periplasm] + Phosphoenolpyruvate [cytosol] → Maltose 6-phosphate [cytosol] + Pyruvate [cytosol]

264. (S)-malate(2-) diffusion extracellular to periplasm
   L-malate [extracellular space] ⇌ L-malate [periplasm]

265. na1[c]/malate symporter, periplasmatic
   L-malate [periplasm] + Sodium [periplasm] ⇌ L-malate [cytosol] + Sodium [cytosol]

266. L-malate reversible transport via proton symport, periplasmatic
   H+ [periplasm] + L-malate [periplasm] ⇌ H+ [cytosol] + L-malate [cytosol]

267. Malate transport via proton symport (2 H), periplasmatic
   2 H+ [periplasm] + L-malate [periplasm] → 2 H+ [cytosol] + L-malate [cytosol]

268. D-Mannose 6-phosphate diffusion extracellular to periplasm
   D-Mannose 6-phosphate [extracellular space] ⇌ D-Mannose 6-phosphate [periplasm]

269. Mannose-6-phosphate transport via phosphate antiport, periplasmatic
   D-Mannose 6-phosphate [periplasm] + 2 phosphate [cytosol] → D-Mannose 6-phosphate [cytosol] + 2 phosphate [periplasm]

270. mannotriose (beta-1,4) diffusion extracellular to periplasm
   mannotriose (beta-1,4) [extracellular space] ⇌ mannotriose (beta-1,4) [periplasm]

271. mannotriose transport via ABC transporter, periplasmatic
   ATP [cytosol] + H2O [cytosol] + mannotriose (beta-1,4) [periplasm] → ADP [cytosol] + H+ [cytosol] + mannotriose (beta-1,4) [cytosol] + phosphate [cytosol]

272. D-Mannose diffusion extracellular to periplasm
   D-Mannose [extracellular space] ⇌ D-Mannose [periplasm]

273. mannose transport via ABC transporter, periplasmatic
   ATP [cytosol] + H2O [cytosol] + D-Mannose [periplasm] → ADP [cytosol] + H+ [cytosol] + D-Mannose [cytosol] + phosphate [cytosol]

274. D-mannose transport via PEP:Pyr PTS, periplasmatic
   D-Mannose [periplasm] + Phosphoenolpyruvate [cytosol] → D-Mannose 6-phosphate [cytosol] + Pyruvate [cytosol]

275. Melibiose diffusion extracellular to periplasm
   Melibiose [extracellular space] ⇌ Melibiose [periplasm]

276. melibiose transport via ABC system (import), periplasmatic
   ATP [cytosol] + H2O [cytosol] + Melibiose [periplasm] → ADP [cytosol] + H+ [cytosol] + Melibiose [cytosol] + phosphate [cytosol]

277. Melibiose transport in via symport, reversible, periplasmatic
   H+ [periplasm] + Melibiose [periplasm] ⇌ H+ [cytosol] + Melibiose [cytosol]

278. methanol diffusion extracellular to periplasm
   methanol [extracellular space] ⇌ methanol [periplasm]

279. Methanol Diffusion, periplasmatic
   methanol [periplasm] ⇌ methanol [cytosol]

280. L-methionyl-L-alanine diffusion extracellular to periplasm
   L-methionyl-L-alanine [extracellular space] ⇌ L-methionyl-L-alanine [periplasm]

281. L-methionyl-L-alanine transport via ABC system, periplasmatic
   ATP [cytosol] + H2O [cytosol] + L-methionyl-L-alanine [periplasm] → ADP [cytosol] + H+ [cytosol] + L-methionyl-L-alanine [cytosol] + phosphate [cytosol]

282. L-methionine-R-sulfoxide diffusion extracellular to periplasm
   L-methionine-R-sulfoxide [extracellular space] ⇌ L-methionine-R-sulfoxide [periplasm]

283. L-methionine R-oxide transport via ABC system, periplasmatic
   ATP [cytosol] + H2O [cytosol] + L-methionine-R-sulfoxide [periplasm] → ADP [cytosol] + H+ [cytosol] + L-methionine-R-sulfoxide [cytosol] + phosphate [cytosol]

284. L-Methionine Sulfoxide diffusion extracellular to periplasm
   L-Methionine Sulfoxide [extracellular space] ⇌ L-Methionine Sulfoxide [periplasm]

285. L-methionine S-oxide transport via ABC system, periplasmatic
   ATP [cytosol] + H2O [cytosol] + L-Methionine Sulfoxide [periplasm] → ADP [cytosol] + H+ [cytosol] + L-Methionine Sulfoxide [cytosol] + phosphate [cytosol]

286. D-Methionine diffusion extracellular to periplasm
   D-Methionine [extracellular space] ⇌ D-Methionine [periplasm]

287. D-methionine transport via ABC system, periplasmatic
   ATP [cytosol] + H2O [cytosol] + D-Methionine [periplasm] → ADP [cytosol] + H+ [cytosol] + D-Methionine [cytosol] + phosphate [cytosol]

288. L-methionine diffusion extracellular to periplasm
   L-methionine [extracellular space] ⇌ L-methionine [periplasm]

289. L-methionine transport via ABC system, periplasmatic
   ATP [cytosol] + H2O [cytosol] + L-methionine [periplasm] → ADP [cytosol] + H+ [cytosol] + L-methionine [cytosol] + phosphate [cytosol]

290. magnesium diffusion extracellular to periplasm
   magnesium [extracellular space] ⇌ magnesium [periplasm]

291. magnesium transport via ABC system, periplasmatic
   ATP [cytosol] + H2O [cytosol] + magnesium [periplasm] → ADP [cytosol] + H+ [cytosol] + magnesium [cytosol] + phosphate [cytosol]

292. magnesium transport in/out via permease (no H+), periplasmatic
   magnesium [cytosol] ⇌ magnesium [periplasm]

293. Menaquinone Secretion/ Uptake (Menaquinone 8), periplasmatic
   Menaquinone 8 [cytosol] ⇌ Menaquinone 8 [periplasm]

294. Menaquinone 8 diffusion extracellular to periplasm
   Menaquinone 8 [extracellular space] ⇌ Menaquinone 8 [periplasm]

295. Mn2+ diffusion extracellular to periplasm
   Mn2+ [extracellular space] ⇌ Mn2+ [periplasm]

296. manganese transport via ABC system, periplasmatic
   ATP [cytosol] + H2O [cytosol] + Mn2+ [periplasm] → ADP [cytosol] + H+ [cytosol] + Mn2+ [cytosol] + phosphate [cytosol]

297. manganese transport in via proton symport, periplasmatic
   H+ [periplasm] + Mn2+ [periplasm] → H+ [cytosol] + Mn2+ [cytosol]

298. D-Mannitol diffusion extracellular to periplasm
   D-Mannitol [extracellular space] ⇌ D-Mannitol [periplasm]

299. mannitol transport via PEP:Pyr PTS, periplasmatic
   D-Mannitol [periplasm] + Phosphoenolpyruvate [cytosol] → D-Mannitol 1-phosphate [cytosol] + Pyruvate [cytosol]

300. Sodium diffusion extracellular to periplasm
   Sodium [extracellular space] ⇌ Sodium [periplasm]

301. sodium transport out via proton antiport, periplasmatic
   H+ [periplasm] + Sodium [cytosol] → H+ [cytosol] + Sodium [periplasm]

302. Nitrosochloramphenicol diffusion extracellular to periplasm
   Nitrosochloramphenicol [extracellular space] ⇌ Nitrosochloramphenicol [periplasm]

303. Transport of Ammonium ion, periplasmatic
   Ammonium [periplasm] ⇌ Ammonium [cytosol]

304. Ammonium diffusion extracellular to periplasm
   Ammonium [extracellular space] ⇌ Ammonium [periplasm]

305. nickel diffusion extracellular to periplasm
   nickel [extracellular space] ⇌ nickel [periplasm]

306. nickel transport via ABC system, periplasmatic
   ATP [cytosol] + H2O [cytosol] + nickel [periplasm] → ADP [cytosol] + H+ [cytosol] + nickel [cytosol] + phosphate [cytosol]

307. NMN diffusion extracellular to periplasm
   NMN [extracellular space] ⇌ NMN [periplasm]

308. NMN permease, periplasmatic
   NMN [periplasm] → NMN [cytosol]

309. Nitrite diffusion extracellular to periplasm
   Nitrite [extracellular space] ⇌ Nitrite [periplasm]

310. nitrite transport in via proton symport, irreversible, periplasmatic
   H+ [periplasm] + Nitrite [periplasm] → H+ [cytosol] + Nitrite [cytosol]

311. nitrate transport in via nitrite antiport, periplasmatic
   Nitrite [cytosol] + Nitrate [periplasm] → Nitrite [periplasm] + Nitrate [cytosol]

312. Nitrate diffusion extracellular to periplasm
   Nitrate [extracellular space] ⇌ Nitrate [periplasm]

313. nitrate transport in via proton symport, periplasmatic
   H+ [periplasm] + Nitrate [periplasm] → H+ [cytosol] + Nitrate [cytosol]

314. Nitrazepam, Benzalin, Neozepam diffusion extracellular to periplasm
   Nitrazepam, Benzalin, Neozepam [extracellular space] ⇌ Nitrazepam, Benzalin, Neozepam [periplasm]

315. O2 transport in via diffusion, periplasmatic
   O2 [periplasm] → O2 [cytosol]

316. O2 diffusion extracellular to periplasm
   O2 [extracellular space] ⇌ O2 [periplasm]

317. Oxaloacetate diffusion extracellular to periplasm, EC 5.3.2.2
   Oxaloacetate [extracellular space] ⇌ Oxaloacetate [periplasm]

318. Oxaloacetate transport in via proton symport reversible, periplasmatic
   H+ [periplasm] + Oxaloacetate [periplasm] ⇌ H+ [cytosol] + Oxaloacetate [cytosol]

319. octadecanoate (n-C18:0) diffusion extracellular to periplasm
   octadecanoate (n-C18:0) [extracellular space] ⇌ octadecanoate (n-C18:0) [periplasm]

320. Octadecanoate transport via proton symport, periplasmatic
   H+ [periplasm] + octadecanoate (n-C18:0) [periplasm] → H+ [cytosol] + octadecanoate (n-C18:0) [cytosol]

321. Oxalate secretion by diffusion, periplasmatic
   oxalate(2-) [cytosol] → oxalate(2-) [periplasm]

322. oxalate(2-) diffusion extracellular to periplasm
   oxalate(2-) [extracellular space] ⇌ oxalate(2-) [periplasm]

323. Lead diffusion extracellular to periplasm
   Lead [extracellular space] ⇌ Lead [periplasm]

324. Lead (Pb+2) ABC transporter, periplasmatic
   ATP [cytosol] + H2O [cytosol] + Lead [cytosol] → ADP [cytosol] + H+ [cytosol] + Lead [periplasm] + phosphate [cytosol]

325. p-Cresol diffusion extracellular to periplasm
   p-Cresol [extracellular space] ⇌ p-Cresol [periplasm]

326. p-cresol transport via proton symport, periplasmatic
   H+ [periplasm] + p-Cresol [periplasm] ⇌ H+ [cytosol] + p-Cresol [cytosol]

327. Protoheme diffusion extracellular to periplasm
   Protoheme [extracellular space] ⇌ Protoheme [periplasm]

328. Heme transport via ABC system, periplasmatic
   ATP [cytosol] + H2O [cytosol] + Protoheme [periplasm] → ADP [cytosol] + H+ [cytosol] + Protoheme [cytosol] + phosphate [cytosol]

329. L-phenylalanine diffusion extracellular to periplasm
   L-phenylalanine [extracellular space] ⇌ L-phenylalanine [periplasm]

330. L-phenylalanine transport via proton symport, periplasmatic
   H+ [periplasm] + L-phenylalanine [periplasm] → H+ [cytosol] + L-phenylalanine [cytosol]

331. Transport of L-Phenylalanine  via Diffusion, periplasmatic
   L-phenylalanine [periplasm] ⇌ L-phenylalanine [cytosol]

332. Pimelate diffusion extracellular to periplasm
   Pimelate [extracellular space] ⇌ Pimelate [periplasm]

333. pimelate transport via diffusion, reversible, periplasmatic
   Pimelate [periplasm] ⇌ Pimelate [cytosol]

334. phosphate transport via ABC system, periplasmatic
   ATP [cytosol] + H2O [cytosol] + phosphate [periplasm] → ADP [cytosol] + H+ [cytosol] + 2 phosphate [cytosol]

335. PIt6b irreversible, periplasmatic
   H+ [periplasm] + phosphate [periplasm] → H+ [cytosol] + phosphate [cytosol]

336. PIt7ir, periplasmatic
   3 Sodium [periplasm] + phosphate [periplasm] → 3 Sodium [cytosol] + phosphate [cytosol]

337. hydrogenphosphate diffusion extracellular to periplasm
   phosphate [extracellular space] ⇌ phosphate [periplasm]

338. (R)-Pantothenate diffusion extracellular to periplasm
   (R)-Pantothenate [extracellular space] ⇌ (R)-Pantothenate [periplasm]

339. Pantothenate sodium symporter, periplasmatic
   Sodium [periplasm] + (R)-Pantothenate [periplasm] → Sodium [cytosol] + (R)-Pantothenate [cytosol]

340. Propionate transport via proton symport reversible, periplasmatic
   H+ [cytosol] + Propionate [cytosol] ⇌ H+ [periplasm] + Propionate [periplasm]

341. propionate diffusion extracellular to periplasm
   Propionate [extracellular space] ⇌ Propionate [periplasm]

342. Diphosphate export via proton symport, periplasmatic
   H+ [cytosol] + Diphosphate [cytosol] → H+ [periplasm] + Diphosphate [periplasm]

343. Diphosphate diffusion extracellular to periplasm
   Diphosphate [extracellular space] ⇌ Diphosphate [periplasm]

344. Phenylpropanoate diffusion extracellular to periplasm
   Phenylpropanoate [extracellular space] ⇌ Phenylpropanoate [periplasm]

345. 3-phenylpropionate transport via proton symport, reversible, periplasmatic
   H+ [periplasm] + Phenylpropanoate [periplasm] ⇌ H+ [cytosol] + Phenylpropanoate [cytosol]

346. L-proline diffusion extracellular to periplasm
   L-proline [extracellular space] ⇌ L-proline [periplasm]

347. Transport of Proline via Pat4, periplasmatic
   L-proline [periplasm] ⇌ L-proline [cytosol]

348. L-proline transport via ABC system, periplasmatic
   ATP [cytosol] + H2O [cytosol] + L-proline [periplasm] → ADP [cytosol] + H+ [cytosol] + phosphate [cytosol] + L-proline [cytosol]

349. L proline transport in via proton symport, periplasmatic
   H+ [periplasm] + L-proline [periplasm] → H+ [cytosol] + L-proline [cytosol]

350. Na+/Proline-L Symporter, periplasmatic
   Sodium [periplasm] + L-proline [periplasm] → Sodium [cytosol] + L-proline [cytosol]

351. Putrescine diffusion extracellular to periplasm
   Putrescine [extracellular space] ⇌ Putrescine [periplasm]

352. Putrescine-ABC transport, periplasmatic, EC 3.6.3.31
   ATP [cytosol] + H2O [cytosol] + Putrescine [periplasm] → ADP [cytosol] + H+ [cytosol] + phosphate [cytosol] + Putrescine [cytosol]

353. putrescine transport in via proton symport, periplasmatic
   H+ [periplasm] + Putrescine [periplasm] → H+ [cytosol] + Putrescine [cytosol]

354. pyruvate diffusion extracellular to periplasm
   Pyruvate [extracellular space] ⇌ Pyruvate [periplasm]

355. Riboflavin diffusion extracellular to periplasm
   Riboflavin [extracellular space] ⇌ Riboflavin [periplasm]

356. riboflavin transport in via proton symport reversible, periplasmatic
   H+ [periplasm] + Riboflavin [periplasm] ⇌ H+ [cytosol] + Riboflavin [cytosol]

357. D-ribose diffusion extracellular to periplasm
   D-ribose [extracellular space] ⇌ D-ribose [periplasm]

358. D-ribose transport via ABC system, periplasmatic, EC 3.6.3.17
   ATP [cytosol] + H2O [cytosol] + D-ribose [periplasm] → ADP [cytosol] + H+ [cytosol] + phosphate [cytosol] + D-ribose [cytosol]

359. D-ribose transport out via ABC system, periplasmatic
   ATP [cytosol] + H2O [cytosol] + D-ribose [cytosol] → ADP [cytosol] + H+ [cytosol] + phosphate [cytosol] + D-ribose [periplasm]

360. L-Rhamnose diffusion extracellular to periplasm
   L-Rhamnose [extracellular space] ⇌ L-Rhamnose [periplasm]

361. L-rhamnose transport via proton symport, periplasmatic
   H+ [periplasm] + L-Rhamnose [periplasm] ⇌ H+ [cytosol] + L-Rhamnose [cytosol]

362. Salicin diffusion extracellular to periplasm
   Salicin [extracellular space] ⇌ Salicin [periplasm]

363. salicin transport via PEP:Pyr PTS, periplasmatic
   Phosphoenolpyruvate [cytosol] + Salicin [periplasm] → Pyruvate [cytosol] + Salicin 6-phosphate [cytosol]

364. D-glucitol diffusion extracellular to periplasm
   D-glucitol [extracellular space] ⇌ D-glucitol [periplasm]

365. D sorbitol transport via PEPPyr PTS, periplasmatic
   Phosphoenolpyruvate [cytosol] + D-glucitol [periplasm] → Pyruvate [cytosol] + D-Sorbitol 6-phosphate [cytosol]

366. D sorbitol transport in via proton symport, periplasmatic
   H+ [periplasm] + D-glucitol [periplasm] ⇌ H+ [cytosol] + D-glucitol [cytosol]

367. selenite diffusion extracellular to periplasm
   selenite [extracellular space] ⇌ selenite [periplasm]

368. selenate diffusion extracellular to periplasm
   selenate [extracellular space] ⇌ selenate [periplasm]

369. D-serine diffusion extracellular to periplasm
   D-serine [extracellular space] ⇌ D-serine [periplasm]

370. d_Serine transport via proton symport, periplasmatic
   H+ [periplasm] + D-serine [periplasm] ⇌ H+ [cytosol] + D-serine [cytosol]

371. L-serine diffusion extracellular to periplasm
   L-serine [extracellular space] ⇌ L-serine [periplasm]

372. Major Facilitator (Mfs) Tcdb:2.A.18.8.1, periplasmatic
   H+ [periplasm] + L-serine [periplasm] → H+ [cytosol] + L-serine [cytosol]

373. Major Facilitator (Mfs) Tcdb:2.A.1.44.1, periplasmatic
   L-serine [periplasm] ⇌ L-serine [cytosol]

374. Siroheme diffusion extracellular to periplasm
   Siroheme [extracellular space] ⇌ Siroheme [periplasm]

375. Siroheme transport via ABC system, periplasmatic
   ATP [cytosol] + H2O [cytosol] + Siroheme [periplasm] → ADP [cytosol] + H+ [cytosol] + phosphate [cytosol] + Siroheme [cytosol]

376. sulfate diffusion extracellular to periplasm
   sulfate [extracellular space] ⇌ sulfate [periplasm]

377. sulfate transport via ABC system, periplasmatic, EC 3.6.3.25
   ATP [cytosol] + H2O [cytosol] + sulfate [periplasm] → ADP [cytosol] + H+ [cytosol] + phosphate [cytosol] + sulfate [cytosol]

378. Spermidine diffusion extracellular to periplasm
   Spermidine [extracellular space] ⇌ Spermidine [periplasm]

379. spermidine transport via ABC system, periplasmatic, EC 3.6.3.31
   ATP [cytosol] + H2O [cytosol] + Spermidine [periplasm] → ADP [cytosol] + H+ [cytosol] + phosphate [cytosol] + Spermidine [cytosol]

380. Sucrose diffusion extracellular to periplasm
   Sucrose [extracellular space] ⇌ Sucrose [periplasm]

381. sucrose transport via PEP:Pyr PTS, periplasmatic
   Phosphoenolpyruvate [cytosol] + Sucrose [periplasm] → Pyruvate [cytosol] + Sucrose 6-phosphate [cytosol]

382. Thiamin diffusion extracellular to periplasm
   Thiamin [extracellular space] ⇌ Thiamin [periplasm]

383. thiamine transport via ABC system, periplasmatic
   ATP [cytosol] + H2O [cytosol] + Thiamin [periplasm] → ADP [cytosol] + H+ [cytosol] + phosphate [cytosol] + Thiamin [cytosol]

384. L-threonine diffusion extracellular to periplasm
   L-threonine [extracellular space] ⇌ L-threonine [periplasm]

385. L-threonine reversible transport via proton symport, periplasmatic
   H+ [periplasm] + L-threonine [periplasm] ⇌ H+ [cytosol] + L-threonine [cytosol]

386. Trimethylamine N-oxide diffusion extracellular to periplasm
   Trimethylamine N-oxide [extracellular space] ⇌ Trimethylamine N-oxide [periplasm]

387. trimethylamine diffusion extracellular to periplasm
   trimethylamine [extracellular space] ⇌ trimethylamine [periplasm]

388. Trehalose diffusion extracellular to periplasm
   Trehalose [extracellular space] ⇌ Trehalose [periplasm]

389. trehalose transport via PEP:Pyr PTS, periplasmatic, EC 2.7.1.69
   Phosphoenolpyruvate [cytosol] + Trehalose [periplasm] → Pyruvate [cytosol] + alpha,alpha-Trehalose 6-phosphate [cytosol]

390. L-tryptophan diffusion extracellular to periplasm
   L-tryptophan [extracellular space] ⇌ L-tryptophan [periplasm]

391. L-tryptophan reversible transport via proton symport, periplasmatic
   H+ [periplasm] + L-tryptophan [periplasm] ⇌ H+ [cytosol] + L-tryptophan [cytosol]

392. thiosulfate(2-) diffusion extracellular to periplasm
   thiosulfate(2-) [extracellular space] ⇌ thiosulfate(2-) [periplasm]

393. thiosulfate transport via ABC system, periplasmatic, EC 3.6.3.25
   ATP [cytosol] + H2O [cytosol] + thiosulfate(2-) [periplasm] → ADP [cytosol] + H+ [cytosol] + phosphate [cytosol] + thiosulfate(2-) [cytosol]

394. tetradecanoate (n-C14:0) diffusion extracellular to periplasm
   tetradecanoate (n-C14:0) [extracellular space] ⇌ tetradecanoate (n-C14:0) [periplasm]

395. Tetradecanoate transport via proton symport, periplasmatic
   H+ [periplasm] + tetradecanoate (n-C14:0) [periplasm] → H+ [cytosol] + tetradecanoate (n-C14:0) [cytosol]

396. L-tyrosine diffusion extracellular to periplasm
   L-tyrosine [extracellular space] ⇌ L-tyrosine [periplasm]

397. L-tyrosine reversible transport via proton symport, periplasmatic
   H+ [periplasm] + L-tyrosine [periplasm] ⇌ H+ [cytosol] + L-tyrosine [cytosol]

398. uracil diffusion extracellular to periplasm
   uracil [extracellular space] ⇌ uracil [periplasm]

399. uracil transport in via proton symport, periplasmatic
   H+ [periplasm] + uracil [periplasm] → H+ [cytosol] + uracil [cytosol]

400. L-valine diffusion extracellular to periplasm
   L-valine [extracellular space] ⇌ L-valine [periplasm]

401. L-valine transport via ABC system, periplasmatic
   ATP [cytosol] + H2O [cytosol] + L-valine [periplasm] → ADP [cytosol] + H+ [cytosol] + phosphate [cytosol] + L-valine [cytosol]

402. L-valine reversible transport via proton symport, periplasmatic
   H+ [periplasm] + L-valine [periplasm] ⇌ H+ [cytosol] + L-valine [cytosol]

403. Xanthine diffusion extracellular to periplasm
   Xanthine [extracellular space] ⇌ Xanthine [periplasm]

404. xanthine transport in via proton symport, periplasmatic
   H+ [periplasm] + Xanthine [periplasm] → H+ [cytosol] + Xanthine [cytosol]

405. xanthosine diffusion extracellular to periplasm
   xanthosine [extracellular space] ⇌ xanthosine [periplasm]

406. Xanthosine transport via proton symport (periplasm), periplasmatic
   H+ [periplasm] + xanthosine [periplasm] ⇌ H+ [cytosol] + xanthosine [cytosol]

407. aldehydo-D-xylose diffusion extracellular to periplasm
   aldehydo-D-xylose [extracellular space] ⇌ aldehydo-D-xylose [periplasm]

408. D-xylose transport via ABC system, periplasmatic
   ATP [cytosol] + H2O [cytosol] + aldehydo-D-xylose [periplasm] → ADP [cytosol] + H+ [cytosol] + phosphate [cytosol] + aldehydo-D-xylose [cytosol]

409. D-Xylose Reversible Transport, periplasmatic
   aldehydo-D-xylose [periplasm] ⇌ aldehydo-D-xylose [cytosol]

410. Zinc diffusion extracellular to periplasm
   Zinc [extracellular space] ⇌ Zinc [periplasm]

411. zinc transport via ABC system, periplasmatic, EC 3.6.3.5
   ATP [cytosol] + H2O [cytosol] + Zinc [periplasm] → ADP [cytosol] + H+ [cytosol] + phosphate [cytosol] + Zinc [cytosol]

Subsystem: Transport, periplasmatic